One subsystem of Path2Models BMID000000140311, a genome-scale metabolic model of Methanothermus fervidus (strain ATCC 43054 / DSM 2088 / JCM 10308 / V24 S): 13 reactions and 19 genes.
The model assigns no subsystems; reactions are grouped by the KEGG pathway of their KEGG reaction, so a group may be only a fragment of its pathway. Arrows are two-way because the pipeline did not curate directions.

- D-fructofuranose 1,6-bisphosphate(4-) ⇌ D-glyceraldehyde 3-phosphate + glycerone phosphate in the intracellular. D-fructose-1,6-bisphosphate D-glyceraldehyde-3-phosphate-lyase (glycerone-phosphate-forming) (EC 4.1.2.13), encoded by MFER_RS03040 [Mfer_0600] or fbp [Mfer_0749] or MetaCyc_GC24_623_MONOMER.
- H2O + D-fructofuranose 1,6-bisphosphate(4-) ⇌ beta-D-fructofuranose 6-phosphate(2-) + phosphate in the intracellular. D-Fructose-1,6-bisphosphate 1-phosphohydrolase (EC 3.1.3.11), encoded by fbp [Mfer_0749] or MetaCyc_GC24_778_MONOMER.
- beta-D-fructofuranose 6-phosphate(2-) ⇌ D-arabino-hex-3-ulose 6-phosphate(2-) in the intracellular. D-arabino-hex-3-ulose-6-phosphate isomerase (EC 5.3.1.27), encoded by hxlB [Mfer_1158] or hxlB [Mfer_1194] or MetaCyc_GC24_1204_MONOMER or MetaCyc_GC24_1241_MONOMER.
- D-ribulose 5-phosphate(2-) + formaldehyde ⇌ D-arabino-hex-3-ulose 6-phosphate(2-) in the intracellular. D-arabino-hex-3-ulose-6-phosphate formaldehyde-lyase (D-ribulose-5-phosphate-forming) (EC 4.1.2.-, 4.1.2.43), encoded by MFER_RS02345 [Mfer_0465] or MFER_RS02900 [Mfer_0572] or MetaCyc_GC24_595_MONOMER.
- H(+) + D-fructofuranose 1,6-bisphosphate(4-) + ADP ⇌ ATP + beta-D-fructofuranose 6-phosphate(2-) in the intracellular. ATP:D-fructose-6-phosphate 1-phosphotransferase (EC 2.7.1.11), encoded by fbp [Mfer_0749].
- H(+) + AMP + D-fructofuranose 1,6-bisphosphate(4-) ⇌ ADP + beta-D-fructofuranose 6-phosphate(2-) in the intracellular. ADP:D-fructose-6-phosphate 1-phosphotransferase (EC 2.7.1.146), encoded by fbp [Mfer_0749].
- H(+) + 2-deoxy-D-ribofuranose 5-phosphate(2-) + ADP ⇌ ATP + Deoxyribose in the intracellular. R02750 (EC 2.7.1.15), encoded by MFER_RS01565 [Mfer_0308] or MFER_RS05630 [Mfer_1098].
- H(+) + AMP + 5-phosphoribosyl diphosphate ⇌ ATP + D-ribose 5-phosphate in the intracellular. ATP:D-ribose-5-phosphate diphosphotransferase (EC 2.7.6.1), encoded by MFER_RS02075 [Mfer_0411] or MetaCyc_GC24_427_MONOMER.
- H(+) + ADP + D-ribose 5-phosphate ⇌ ATP + beta-D-ribose in the intracellular. ATP:D-ribose 5-phosphotransferase (EC 2.7.1.15), encoded by MFER_RS01565 [Mfer_0308] or MFER_RS05630 [Mfer_1098].
- D-ribulose 5-phosphate(2-) ⇌ D-ribose 5-phosphate in the intracellular. D-ribose-5-phosphate aldose-ketose-isomerase (EC 5.3.1.20, 5.3.1.6), encoded by rpiA [Mfer_0005] or MetaCyc_GC24_5_MONOMER.
- alpha-D-ribose 1-phosphate(2-) ⇌ D-ribose 5-phosphate in the intracellular. D-Ribose 1,5-phosphomutase (EC 5.4.2.2, 5.4.2.7), encoded by glmM [Mfer_0547].
- alpha-D-glucose 6-phosphate(2-) ⇌ beta-D-glucose 6-phosphate(2-) in the intracellular. alpha-D-Glucose 6-phosphate ketol-isomerase (EC 5.1.3.15, 5.3.1.9), no gene assigned.
- H(+) + 2-phospho-D-glycerate + ADP ⇌ D-glycerate + ATP in the intracellular. ATP:(R)-glycerate 2-phosphotransferase (EC 2.7.1.165, 2.7.1.31), encoded by MetaCyc_GC24_260_MONOMER or MetaCyc_GC24_983_MONOMER.

Subsystem: Pentose phosphate pathway